Path2Models BMID000000141557: Brassinosteroid biosynthesis
Organism: Coraliomargarita akajimensis (strain DSM 45221 / IAM 15411 / JCM 23193 / KCTC 12865)
1 reaction and 1 gene.
The model assigns no subsystems; reactions are grouped by the KEGG pathway of their KEGG reaction, so a group may be only a fragment of its pathway. Arrows are two-way because the pipeline did not curate directions.

1. 3-beta-hydroxysteroid dehydrogenase, EC 1.1.1.-, 1.1.1.145
   H(+) + NADH(2-) + campest-4-en-3-one <=> campest-4-en-3beta-ol + NAD(+)  (intracellular)
   Genes: MetaCyc_GI4D_2523_MONOMER
   KEGG R07428